One subsystem of bin_126 (David-Lee86/min-com-choc), a genome-scale metabolic model of an organism or community that the file does not name: 4 reactions and 5 genes.

1. queuine:NADP+ oxidoreductase
   preQ0 + 2 NADPH + 3 H+ -> preQ1 + 2 NADP+  (cytosol)
   Genes: bin_126_contig2_260464_261000_-

2. Q-insertase
   a guanine34 in tRNA + preQ1 -> a 7-aminomethyl-7-deazaguanosine34 in tRNA + guanine  (cytosol)
   Genes: bin_126_contig2_328725_329831_-

3. S-adenosylmethionine:tRNA ribosyltransferase-isomerase
   S-adenosyl-L-methionine + a 7-aminomethyl-7-deazaguanosine34 in tRNA -> an epoxyqueuosine34 in tRNA + adenine + L-methionine + H+  (cytosol)
   Genes: bin_126_contig2_329882_330520_-

4. RXN-12104
   an epoxyqueuosine34 in tRNA + a reduced two electron carrier -> a queuosine34 in tRNA + an oxidized electron carrier + H2O  (cytosol)
   Genes: (bin_126_contig2_328302_328712_-) or (bin_126_contig2_327643_328305_-)

Genes: bin_126_contig2_329882_330520_-, bin_126_contig2_328725_329831_-, bin_126_contig2_328302_328712_-, bin_126_contig2_327643_328305_-, bin_126_contig2_260464_261000_-

Subsystem: queuosine biosynthesis